One subsystem of AGORA 1.03 Peptoniphilus indolicus ATCC 29427, a genome-scale metabolic model of Peptoniphilus indolicus ATCC 29427: 4 reactions and 3 genes.

1. Dimethylallyltranstransferase, EC 2.5.1.1
   Dimethylallyl diphosphate + Isopentenyl diphosphate => Geranyl diphosphate + Diphosphate  (cytosol)
   Genes: unknown gene and g.28898.CDS.1437 and g.28898.CDS.1437 and g.28898.CDS.1437

2. Geranyltranstransferase, EC 2.5.1.10
   Geranyl diphosphate + Isopentenyl diphosphate => Farnesyl diphosphate + Diphosphate  (cytosol)
   Genes: (g.28898.CDS.1437 and g.28898.CDS.1437 and g.28898.CDS.1437 and unknown gene) or g.28898.CDS.1437

3. Farnesyltranstransferase, EC 2.5.1.29
   Farnesyl diphosphate + Isopentenyl diphosphate => 2-trans,6-trans,10-trans-geranylgeranyl diphosphate(3-) + Diphosphate  (cytosol)
   Genes: g.28898.CDS.1437 or g.28898.CDS.1122

4. Farnesyltranstransferase (Trans, Trans, Cis-Geranylgeranyl Diphosphate-Generating), EC 2.5.1.-
   Farnesyl diphosphate + Isopentenyl diphosphate => Diphosphate + trans,trans,cis-Geranylgeranyl diphosphate  (cytosol)
   Genes: g.28898.CDS.1926

Subsystem: Cholesterol metabolism